One subsystem of KBase model GCF_000144645.1, a genome-scale metabolic model of Thermosediminibacter oceani DSM 16646: 4 reactions and 2 genes.
The model file names no subsystems; reactions are grouped by the subsystem or pathway that their identifiers have in BiGG, VMH, KEGG or MetaCyc, so a group may be only a fragment of its pathway.

- H2O + NAD + L-Isoleucine ⇌ NADH + NH3 + H+ + 3MOP in the cytosol. L-Isoleucine:NAD+ oxidoreductase(deaminating) (EC 1.4.1.9), encoded by TOCE_RS04145 and TOCE_RS07870.
- 2,3-Dihydroxy-3-methylvalerate → H2O + 3MOP in the cytosol. (R)-2,3-Dihydroxy-3-methylpentanoate hydro-lyase (EC 4.2.1.9), no gene assigned.
- Pyruvate + H+ + 2-Oxobutyrate → CO2 + 2-Aceto-2-hydroxybutanoate in the cytosol. pyruvate:2-oxobutanoate acetaldehydetransferase (decarboxylating) (EC 2.2.1.6), no gene assigned.
- H2O + Acetyl-CoA + 3-Methyl-2-oxobutanoate → CoA + H+ + 2-Isopropylmalate in the cytosol. acetyl-CoA:3-methyl-2-oxobutanoate C-acetyltransferase (thioester-hydrolysing, carboxymethyl-forming) (EC 2.3.3.13, 4.1.3.12), no gene assigned.

Genes: TOCE_RS04145, TOCE_RS07870

Subsystem: Valine, leucine and isoleucine biosynthesis